Methionine and cysteine metabolism in Escherichia coli 90 2281
Subsystem of AGORA2 Escherichia coli 90 2281, a genome-scale metabolic model of Escherichia coli 90 2281, version 2.01. It holds 30 reactions and 42 genes.

- L-homoserine + Succinyl-CoA => CoA + O-Succinyl-L-homoserine in the cytosol. homoserine O-succinyltransferase (EC 2.3.1.46), encoded by 1005402.3.4970.peg.
- L-cysteine + O-Succinyl-L-homoserine <=> L-cystathionine + H+ + Succinate in the cytosol. O-succinylhomoserine lyase reversible (EC 4.2.99.9), encoded by WP_001301705.1 or BC09_RS01620.
- L-cystathionine + H2O => L-homocysteine + Ammonium + Pyruvate in the cytosol. cystathionine b-lyase (EC 4.4.1.8), encoded by BC09_RS06385 or WP_001302355.1.
- S-Adenosyl-L-homocysteine + H2O <=> Adenosine + L-homocysteine in the cytosol. Adenosylhomocysteinase (EC 3.3.1.1), encoded by WP_000891621.1.
- L-homocysteine + L-serine => L-cystathionine + H2O in the cytosol. Cystathionine Beta-Synthase (EC 4.2.1.22), encoded by 1005402.3.3260_5.peg or 1005402.3.3266_7.peg.
- 5-Methyltetrahydrofolate + L-homocysteine => H+ + L-methionine + 5,6,7,8-Tetrahydrofolate in the cytosol. Methionine Synthase (EC 2.1.1.13), encoded by 1005402.3.4976.peg.
- ATP + H2O + L-methionine => S-Adenosyl-L-methionine + phosphate + Diphosphate in the cytosol. Methionine Adenosyltransferase (EC 2.5.1.6), encoded by BC09_RS31485 or BC09_RS06710.
- 5 Methyltetrahydropteroyltri L glutamate + S-Adenosyl-L-homocysteine + H+ <=> S-Adenosyl-L-methionine + Tetrahydropteroyltri L glutamate in the cytosol. Methyltransferase (EC 2.1.1.-), encoded by WP_000153902.1 or BC09_RS02160.
- S-Adenosyl-L-methionine + (S)-Coclaurine <=> S-Adenosyl-L-homocysteine + H+ + (S)-N-Methylcoclaurine in the cytosol. S-adenosyl-L-methionine:(S)-coclaurine-N-methyltransferase, encoded by BC09_RS14585 or WP_001286577.1.
- S-Adenosyl-L-homocysteine + H2O <=> Adenine + S-Ribosyl-L-homocysteine in the cytosol. S-adenosylhomocysteine nucleosidase reversible (EC 3.2.2.9), encoded by BC09_RS22785 and BC09_RS22785.
- S-Ribosyl-L-homocysteine => 4,5-dihydroxy-2,3-pentanedione + L-homocysteine in the cytosol. S-ribosylhomocysteine cleavage enzyme (EC 4.4.1.21), encoded by BC09_RS08030 or WP_001130215.1.
- 5 Methyltetrahydropteroyltri L glutamate + L-homocysteine => L-methionine + Tetrahydropteroyltri L glutamate in the cytosol. 5 methyltetrahydropteroyltriglutamate homocysteine S methyltransferase (EC 2.1.1.14), encoded by 1005402.3.4782_18.peg.
- H2O + L-methionine => 2-Oxobutanoate + Methanethiol + Ammonium in the cytosol. methionine g lyase (EC 4.4.1.11), encoded by BC09_RS11890.
- H2O + O-Succinyl-L-homoserine <=> 2-Oxobutanoate + H+ + Ammonium + Succinate in the cytosol. O-succinylhomoserine lyase (elimination), reversible (EC 4.2.99.9), encoded by BC09_RS01620 or WP_001301705.1.
- L-methionine <=> 2-Aminobut-2-enoate + Methanethiol in the cytosol. L-methionine methanethiol-lyase, encoded by BC09_RS11890.
- L-Methionine Sulfoxide + Reduced thioredoxin <=> H2O + L-methionine + Oxidized thioredoxin in the cytosol. L-methionine-S-oxide reductase, reversible (EC 1.8.4.13, 1.8.4.14), encoded by BC09_RS00215.
- O-Acetyl-L-serine + Reduced thioredoxin + thiosulfate(2-) <=> Acetate + L-cysteine + H+ + Sulfite + Oxidized thioredoxin in the cytosol. cysteine synthase (Thiosulfate) (EC 2.5.1.47), encoded by BC09_RS09215.
- L-cysteine + H2O => Hydrogen sulfide + Ammonium + Pyruvate in the cytosol. Cysteine Desulfhydrase (EC 4.4.1.1), encoded by BC09_RS06385 or WP_001302355.1.
- O-Acetyl-L-serine + Hydrogen sulfide => Acetate + L-cysteine + H+ in the cytosol. cysteine synthase (EC 2.5.1.47), encoded by 1005402.3.3260_5.peg or 1005402.3.3266_7.peg.
- 2-Oxoglutarate + L-cysteine <=> L-glutamate + 3-mercaptopyruvate in the cytosol. Cysteine Transaminase (EC 2.6.1.1, 2.6.1.3), encoded by WP_000612040.1.
- 2-keto-4-methylthiobutyrate + L-glutamate => 2-Oxoglutarate + L-methionine in the cytosol. 2-keto-4-methylthiobutyrate transamination (EC 2.6.1.5, 2.6.1.57), encoded by BC09_RS20500.
- 3-mercaptopyruvate + Sulfite => Pyruvate + thiosulfate(2-) in the cytosol. 3-Mercaptopyruvate:Cyanide Sulfurtransferase (EC 2.8.1.2), encoded by WP_000951221.1 or BC09_RS19410.
- 3-Sulfolactate <=> H+ + Pyruvate + Sulfite in the cytosol. 3-sulfolactate bisulfite-lyase, encoded by WP_001237796.1 or BC09_RS13345.
- 3-Mercaptolactate + NAD+ <=> H+ + 3-mercaptopyruvate + NADH in the cytosol. 3-Mercaptolactate:NAD+ Oxidoreductase (EC 1.1.1.27), encoded by BC09_RS03430.
- hydrogen cyanide + 3-mercaptopyruvate => H+ + Pyruvate + thiocyanate in the cytosol. 3-Mercaptopyruvate Sulfurtransferase (EC 2.8.1.2), encoded by BC09_RS19410 or WP_000951221.1.
- O-Acetyl-L-homoserine + L-cysteine => Acetate + L-cystathionine + H+ in the cytosol. O-Acetyl-L-homoserine succinate-lyase (adding cysteine) (EC 2.5.1.48), encoded by 1005402.3.4904.peg.
- 3 S-Adenosyl-L-methionine <=> 3 5-Methylthioadenosine + 4 H+ + Nicotianamine in the cytosol. S-adenosyl-L-methionine:S-adenosyl-L-methionine 3-amino-3-carboxypropyltransferase, encoded by BC09_RS09215.
- Phosphoadenosine phosphosulfate + Reduced thioredoxin => 2 H+ + adenosine 3,5-bismonophosphate(4-) + Sulfite + Oxidized thioredoxin in the cytosol. RE3009C, encoded by (unknown gene and BC09_RS07670) or (WP_000213028.1 or WP_000534648.1 or WP_000526515.1).
- Acetyl-CoA + L-serine => O-Acetyl-L-serine + CoA in the cytosol. Serine acetyltransferase (EC 2.3.1.30), encoded by 1005402.3.2662_1.peg or 1005402.3.4515_1.peg or 1005402.3.639_4.peg.
- L-serine => Ammonium + Pyruvate in the cytosol. L-Serine Ammonia-Lyase Ec:4.3.1.17, encoded by (WP_000622104.1 or WP_000624305.1) or ((BC09_RS05885 or BC09_RS12525 or BC09_RS07480) and (BC09_RS07480 or BC09_RS12525 or BC09_RS05885)).